GCA_003269275.1 (dienerlab/2026_strain_course): pyrimidine deoxyribonucleotide phosphorylation
Organism: an organism or community that the file does not name
17 reactions and 4 genes.

reaction | equation | compartment | EC | gene rule | PMID
rxn00107_c0: ATP:2'-deoxy-5-hydroxymethylcytidine-5'-diphosphate phosphotransferase | ATP + 2'-Deoxy-5-hydroxymethylcytidine-5'-diphosphate ⇌ ADP + 2'-Deoxy-5-hydroxymethylcytidine-5'-triphosphate | cytosol | 2.7.4.6 | QLTS01000001_1_569 | -
rxn00117_c0: ATP:UDP phosphotransferase | ATP + UDP ⇌ ADP + UTP | cytosol | 2.7.4.6 | QLTS01000001_1_569 | -
rxn00119_c0: ATP:UMP phosphotransferase | H+ + ATP + UMP ⇌ ADP + UDP | cytosol | 2.7.4.22, 2.7.4.14 | QLTS01000001_1_112 or QLTS01000001_1_198 | -
rxn00237_c0: ATP:GDP phosphotransferase | ATP + GDP ⇌ ADP + GTP | cytosol | 2.7.4.6 | QLTS01000001_1_569 | -
rxn00238_c0: ATP:nucleoside-diphosphate phosphotransferase | ATP + NDP ⇌ ADP + NTP | cytosol | 2.7.4.6 | QLTS01000001_1_569 | -
rxn00364_c0: ATP:CMP phosphotransferase | H+ + ATP + CMP → ADP + CDP | cytosol | 2.7.4.22, 2.7.4.14 | QLTS01000001_1_112 or QLTS01000001_1_198 | -
rxn00409_c0: ATP:CDP phosphotransferase | ATP + CDP ⇌ ADP + CTP | cytosol | 2.7.4.6 | QLTS01000001_1_569 | -
rxn00515_c0: ATP:IDP phosphotransferase | ATP + IDP ⇌ ADP + ITP | cytosol | 2.7.4.6 | QLTS01000001_1_569 | -
rxn00839_c0: ATP:dADP phosphotransferase | ATP + dADP ⇌ ADP + dATP | cytosol | 2.7.4.6 | QLTS01000001_1_569 | -
rxn01219_c0: ATP:dCMP phosphotransferase | H+ + ATP + dCMP ⇌ ADP + dCDP | cytosol | 2.7.4.22, 2.7.4.14 | QLTS01000001_1_112 or QLTS01000001_1_198 | -
rxn01673_c0: ATP:dCDP phosphotransferase | ATP + dCDP ⇌ ADP + dCTP | cytosol | 2.7.4.6 | QLTS01000001_1_569 | -
rxn01509_c0: ATP:(d)GMP phosphotransferase | H+ + ATP + dGMP ⇌ ADP + dGDP | cytosol | 2.7.4.8 | QLTS01000001_1_168 | -
rxn01353_c0: ATP:dGDP phosphotransferase | ATP + dGDP ⇌ ADP + dGTP | cytosol | 2.7.4.6 | QLTS01000001_1_569 | -
rxn01512_c0: ATP:dTDP phosphotransferase | ATP + dTDP ⇌ ADP + TTP | cytosol | 2.7.4.6 | QLTS01000001_1_569 | -
rxn01678_c0: ATP:dUDP phosphotransferase | ATP + dUDP ⇌ ADP + dUTP | cytosol | 2.7.4.6 | QLTS01000001_1_569 | -
rxn02517_c0: ATP:dIDP phosphotransferase | ATP + dIDP ⇌ ADP + dITP | cytosol | 2.7.4.6 | QLTS01000001_1_569 | -
rxn06630_c0: ATP:deoxynucleoside-phosphate phosphotransferase | ATP + Deoxynucleoside phosphate ⇌ ADP + Deoxynucleoside diphosphate | cytosol | 2.7.4.25, 2.7.4.14, 2.7.4.13 | QLTS01000001_1_112 | -

Genes: QLTS01000001_1_569, QLTS01000001_1_112, QLTS01000001_1_198, QLTS01000001_1_168